Gut microbiome atlas model msp_1747: Lysine biosynthesis
Organism: Faecalicatena fissicatena (metagenomic species pangenome msp_1747)
15 reactions.
The model file names no subsystems; reactions are grouped by the subsystem or pathway that their identifiers have in BiGG, VMH, KEGG or MetaCyc, so a group may be only a fragment of its pathway.

1. L-2-Aminoadipate:2-oxoglutarate aminotransferase, EC 2.6.1.39
   2-Oxoglutarate + L-2-Aminoadipate <=> L-Glutamate + 2-Oxoadipate  (cytosol)

2. Acetyl-L,L-diaminopimelate aminotransferase, EC 2.6.1.-
   2-Oxoglutarate + N-acetyl-LL-2,6-diaminopimelate <=> L-Glutamate + L-2-Acetamido-6-oxopimelate  (cytosol)

3. N-Succinyl-L-2,6-diaminoheptanedioate:2-ocoglytarate, EC 2.6.1.17
   2-Oxoglutarate + N-Succinyl-L-2,6-diaminopimelate <=> L-Glutamate + N-Succinyl-L-2-amino-6-oxopimelate  (cytosol)

4. Acetyl-CoA:L-2,3,4,5-tetrahydrodipicolinate N2-acetyltransferase, EC 2.3.1.89
   H2O + Acetyl-CoA + tetrahydrodipicolinate <=> CoA + L-2-Acetamido-6-oxopimelate  (cytosol)

5. N6-Acetyl-LL-2,6-diaminoheptanedioate amidohydrolase, EC 3.5.1.47
   H2O + N-acetyl-LL-2,6-diaminopimelate => Acetate + LL-2,6-Diaminopimelate  (cytosol)

6. N-Succinyl-LL-2,6-diaminoheptanedioate amidohydrolase, EC 3.5.1.18
   H2O + N-Succinyl-L-2,6-diaminopimelate <=> Succinate + LL-2,6-Diaminopimelate  (cytosol)

7. LL-2,6-Diaminoheptanedioate 2-epimerase, EC 5.1.1.7
   LL-2,6-Diaminopimelate <=> meso-2,6-Diaminopimelate  (cytosol)

8. meso-2,6-Diaminoheptanedioate carboxy-lyase, EC 4.1.1.20
   H+ + meso-2,6-Diaminopimelate => CO2 + L-Lysine  (cytosol)

9. N6-(L-1,3-Dicarboxypropyl)-L-lysine:NAD+ oxidoreductase, EC 1.5.1.7
   NADH + 2-Oxoglutarate + L-Lysine + H+ => H2O + NAD + Saccharopine  (cytosol)

10. meso-2,6-diaminoheptanedioate:NADP+ oxidoreductase (deaminating), EC 1.4.1.16
   H2O + NADP + meso-2,6-Diaminopimelate <=> NADPH + NH3 + H+ + L-2-Amino-6-oxopimelate  (cytosol)

11. UDP-N-acetylmuramoyl-L-alanyl-D-glutamate:meso-2,6-, EC 6.3.2.13
   ATP + meso-2,6-Diaminopimelate + UDP-N-acetylmuramoyl-L-alanyl-D-glutamate => ADP + Phosphate + H+ + UDP-N-acetylmuramoyl-L-alanyl-D-gamma-glutamyl-meso-2-6-diaminopimelate  (cytosol)

12. UDP-N-acetylmuramoyl-L-alanyl-D-glutamyl-meso-2,6-, EC 6.3.2.10, 6.3.2.15
   ATP + Ala-Ala + UDP-N-acetylmuramoyl-L-alanyl-D-gamma-glutamyl-meso-2-6-diaminopimelate => ADP + Phosphate + H+ + UDP-N-acetylmuramoyl-L-alanyl-D-glutamyl-6-carboxy-L-lysyl-D-alanyl- D-alanine  (cytosol)

13. LL-2,6-diaminoheptanedioate:2-oxoglutarate aminotransferase, EC 2.6.1.83
   2-Oxoglutarate + LL-2,6-Diaminopimelate => H2O + L-Glutamate + H+ + tetrahydrodipicolinate  (cytosol)

14. 2,3,4,5-Tetrahydrodipicolinate:NAD+ oxidoreductase, EC 1.3.1.26
   NAD + tetrahydrodipicolinate <=> NADH + H+ + Dihydrodipicolinate  (cytosol)

15. 2,3,4,5-Tetrahydrodipicolinate:NADP+ oxidoreductase, EC 1.3.1.26
   NADP + tetrahydrodipicolinate <=> NADPH + H+ + Dihydrodipicolinate  (cytosol)